A KEGG organism pathway
Organism: Methylobacterium sp. XJLW (Prokaryotes > Bacteria > Alphaproteobacteria > Methylobacterium)
Projected from a reference pathway through KEGG orthologs, so not all of it need apply to this organism.
Only part of this genome's gene assignments is listed here.

Reactions:
* Succinate + Quinone => Fumarate + Hydroquinone. Quinone + Succinate <=> Hydroquinone + Fumarate (R02164, EC 1.3.5.1). Catalysed by succinate dehydrogenase flavoprotein subunit: A3862_28660; succinate dehydrogenase iron-sulfur subunit: A3862_28655; succinate dehydrogenase cytochrome b subunit: A3862_28670; succinate dehydrogenase membrane anchor subunit: A3862_28665.
* Ubiquinone + NADH + H+ => Ubiquinol + NAD+. Ubiquinone + NADH + H+ + 4 H+ <=> Ubiquinol + NAD+ + 4 H+ (R11945, EC 7.1.1.2). Catalysed by NADH-quinone oxidoreductase subunit B: A3862_20665; NADH-quinone oxidoreductase subunit F: A3862_20685; NADH-quinone oxidoreductase subunit I: A3862_20700; NADH-quinone oxidoreductase subunit M: A3862_20720.

Other genes on the map:
* A3862_28640: ubiquinol-cytochrome c reductase iron-sulfur subunit [K00411; EC 7.1.1.8]
* A3862_28630: cytochrome C [K00413]
* A3862_07280: cytochrome d ubiquinol oxidase subunit II [K00426; EC 7.1.1.7]
* A3862_27920: ATP synthase F1 subunit epsilon [K02114]
* A3862_02110: cytochrome B562 [K02276; EC 7.1.1.9]
* A3862_25395: cytochrome oxidase subunit III [K02276; EC 7.1.1.9]
* A3862_24815: cystathionine beta-lyase [K08738]

This pathway is Oxidative phosphorylation - Methylobacterium sp. XJLW.
KEGG pathway metx00190
Class: Metabolism > Energy metabolism

Modules complete in this genome:
* NADH:quinone oxidoreductase, prokaryotes (M00144)
* Succinate dehydrogenase, prokaryotes (M00149)
* Cytochrome bc1 complex respiratory unit (M00151)
* Cytochrome c oxidase, prokaryotes (M00155)
* F-type ATPase, prokaryotes and chloroplasts (M00157)
